One subsystem of bin9.mdl (vicru93/Community-scale-metabolic-modelling-in-AD), a genome-scale metabolic model of an organism or community that the file does not name: 16 reactions and 4 genes.
The model file names no subsystems; reactions are grouped by the subsystem or pathway that their identifiers have in BiGG, VMH, KEGG or MetaCyc, so a group may be only a fragment of its pathway.

1. Fe(II):oxygen oxidoreductase, EC 1.16.3.1
   O2 + 4 H+ + 4 Fe2+ => 2 H2O + 4 fe3  (cytosol)
   Genes: bin9_SPAdes_re-assembly_contigs.fa_assembly.RAST.CDS.1667 and bin9_SPAdes_re-assembly_contigs.fa_assembly.RAST.CDS.1666_mRNA and bin9_SPAdes_re-assembly_contigs.fa_assembly.RAST.CDS.1667_mRNA and bin9_SPAdes_re-assembly_contigs.fa_assembly.RAST.CDS.1666
   Rhea 11151, 11149; KEGG R00078; MetaNetX MNXR99561

2. 5-aminolevulinate hydro-lyase (adding 5-aminolevulinate and cyclizing; porphobilinogen-forming), EC 4.2.1.24
   2 5-Aminolevulinate => 2 H2O + H+ + Porphobilinogen  (cytosol)
   Rhea 24067; KEGG R00036; MetaNetX MNXR103095

3. porphobilinogen:(4-[2-carboxyethyl]-3-[carboxymethyl]pyrrol-2-yl)methyltransferase (hydrolysing), EC 4.3.1.8, 2.5.1.61
   4 Porphobilinogen + H2O => Hydroxymethylbilane + 4 NH3  (cytosol)
   Rhea 13188, 13186; KEGG R00084; MetaNetX MNXR100658

4. Hydroxymethylbilane hydro-lyase(cyclizing), EC 4.2.1.75
   Hydroxymethylbilane => UroporphyrinogenIII + H2O  (cytosol)
   Rhea 18968; KEGG R03165; MetaNetX MNXR105139

5. S-Adenosyl-L-methionine:uroporphyrin-III C-methyltransferase, EC 2.1.1.107
   2 S-Adenosyl-L-methionine + UroporphyrinogenIII => 2 S-Adenosyl-homocysteine + H+ + Precorrin 2  (cytosol)
   Rhea 19090, 32460; KEGG R03194; MetaNetX MNXR105137

6. S-Adenosyl-L-methionine:uroporphyrin-III C-methyltransferase, EC 1.3.1.76
   Precorrin 2 + NAD => Sirohydrochlorin + NADH + 2 H+  (cytosol)
   Rhea 15616; KEGG R03947; MetaNetX MNXR104373

7. S-Adenosyl-L-methionine:uroporphyrin-III C-methyltransferase, EC 4.99.1.4
   Sirohydrochlorin + Fe2+ => 2 H+ + Siroheme  (cytosol)
   Rhea 24361, 24363; KEGG R02864; MetaNetX MNXR104375

8. Uroporphyrinogen-III carboxy-lyase, EC 4.1.1.37
   4 H+ + UroporphyrinogenIII => 4 CO2 + CoproporphyrinogenIII  (cytosol)
   Rhea 19868, 19866; KEGG R03197; MetaNetX MNXR105140

9. coproporphyrinogen-III:S-adenosyl-L-methionine oxidoreductase(decarboxylating), EC 1.3.99.22, 1.3.98.3
   CoproporphyrinogenIII + 2 S-Adenosyl-L-methionine => 2 CO2 + 2 L-Methionine + ProtoporphyrinogenIX + 2 5'-Deoxyadenosine  (cytosol)
   Rhea 15428, 15426; KEGG R06895; MetaNetX MNXR96881

10. ATP:cobinamide Cobeta-adenosyltransferase, EC 2.5.1.17
   ATP + H+ + Cobinamide => Triphosphate + Adenosyl cobinamide  (cytosol)
   Rhea 14728; KEGG R07268; MetaNetX MNXR110951, MNXR134792

11. rxn04413, EC 2.7.1.156
   Adenosyl cobinamide + GTP => GDP + H+ + Adenosyl cobinamide phosphate  (cytosol)
   Rhea 15766, 15768; KEGG R06558; MetaNetX MNXR110348

12. Adenosyl cobinamide phosphate guanyltransferase, EC 2.7.7.62
   Adenosyl cobinamide phosphate + GTP => Adenosylcobinamide-GDP + PPi + H+  (cytosol)
   Rhea 22715; KEGG R05222; MetaNetX MNXR95216

13. Adenosylcobalamin 5'-phosphate synthase, EC 2.7.8.26
   alpha-Ribazole + Adenosylcobinamide-GDP => H+ + GMP + Calomide  (cytosol)
   Rhea 16052; KEGG R05223; MetaNetX MNXR125857

14. Nicotinate-nucleotide:dimethylbenzimidazole phospho-D-ribosyltransferase, EC 2.4.2.21
   Nicotinate ribonucleotide + Dimethylbenzimidazole => H+ + Niacin + alpha-Ribazole 5'-phosphate  (cytosol)
   Rhea 11199, 11197; KEGG R04148; MetaNetX MNXR101979, MNXR139254

15. alpha-ribazole 5-phosphate phosphatase, EC 3.1.3.73
   alpha-Ribazole 5'-phosphate + H2O => alpha-Ribazole + Phosphate  (cytosol)
   Rhea 24459, 30370; KEGG R04594; MetaNetX MNXR104116

16. protoheme ferro-lyase (protoporphyrin-forming), EC 4.99.1.1
   Protoporphyrin + Fe2+ => Heme + 2 H+  (cytosol)
   Rhea 22586, 22587; KEGG R00310; MetaNetX MNXR99471, MNXR138966

Subsystem: Porphyrin and chlorophyll metabolism